Pathway: Base excision repair - Chlamydia trachomatis F/SotonF3
KEGG pathway ctrf03410
Organism: Chlamydia trachomatis F/SotonF3 (Prokaryotes > Bacteria > Chlamydiota > Chlamydia)
The steps and any description are KEGG's general ones. This genome's genes are matched to them by orthology.
Only part of this genome's gene assignments is listed here.
Class: Genetic Information Processing > Replication and repair

Base excision repair (BER) is the predominant DNA damage repair pathway for the processing of small base lesions, derived from oxidation and alkylation damages. BER is normally defined as DNA repair initiated by lesion-specific DNA glycosylases and completed by either of the two sub-pathways: short-patch BER where only one nucleotide is replaced and long-patch BER where 2-13 nucleotides are replaced. Each sub-pathway of BER relies on the formation of protein complexes that assemble at the site of the DNA lesion and facilitate repair in a coordinated fashion. This process of complex formation appears to provide an increase in specificity and efficiency to the BER pathway, thereby facilitating the maintenance of genome integrity by preventing the accumulation of highly toxic repair intermediates.

Genes:
  SOTONF3_00660: endonuclease IV [K01151; EC 3.1.21.2]
  SOTONF3_00150: NAD-dependent DNA ligase LigA [K01972; EC 6.5.1.2]
  SOTONF3_00109: adenine DNA glycosylase [K03575; EC 3.2.2.31]
  SOTONF3_00642: uracil-DNA glycosylase [K03648; EC 3.2.2.27]
  SOTONF3_00472: ssDNA exonuclease RecJ [K07462; EC 3.1.-.-]
  SOTONF3_00741: endonuclease III [K10773; EC 3.2.2.-, 4.2.99.18]
